One subsystem of metacyc_16_0_correct_with_REVERSE (sthiele/pyasp), a genome-scale metabolic model of an organism or community that the file does not name: 3 reactions.
The model file names no subsystems; reactions are grouped by the subsystem or pathway that their identifiers have in BiGG, VMH, KEGG or MetaCyc, so a group may be only a fragment of its pathway.

reaction | equation | compartment | EC | gene rule | PMID
RXN8J2-1 | UDP-alpha-N-acetyl-D-glucosamine: C17H25N3O17P2 + (S)-malate: C4H4O5 => H+: H + malyl-N-acetyl-D-glucosamine: C12H17NO10 + UDP: C9H11N2O12P2 | CCO-CYTOSOL | - | - | -
RXN8J2-2 | malyl-N-acetyl-D-glucosamine: C12H17NO10 + H2O: H2O => malyl-D-glucosamine: C10H16NO9 + acetate: C2H3O2 | CCO-CYTOSOL | - | - | -
RXN8J2-3 | malyl-D-glucosamine: C10H16NO9 + L-cysteine: C3H7NO2S => bacillithiol: C13H21N2O10S + H2O: H2O | CCO-CYTOSOL | - | - | -

Subsystem: bacillithiol biosynthesis